Bacteroides sp. 1_1_6 (cgj-tang/MAMBO_MCMC_run): Cell wall biosynthesis
Organism: Bacteroides sp.
30 reactions and 8 genes.
The model file names no subsystems; reactions are grouped by the subsystem or pathway that their identifiers have in BiGG, VMH, KEGG or MetaCyc, so a group may be only a fragment of its pathway.

1. CDP-glycerol polyglycerophosphate glycerophosphotransferase
   N-Acetyl-beta-D-mannosaminyl-1,4-N-acetyl-D- glucosaminyldiphosphoundecaprenol + 45 CDPglycerol <=> 45 CMP + 45 H+ + Prenol-45n teichoic acid  (cytosol)
   Genes: 0000000.0.peg.4167

2. Polyglycerol-phosphate alpha-glucosyltransferase
   Prenol-45n teichoic acid + 45 UDPglucose <=> 45 H+ + Prenol-45n teichoic acid-glucose substituted + 45 UDP  (cytosol)
   Genes: 0000000.0.peg.5015

3. Peptidoglycan subunit synthesis
   Peptidoglycan polymer (n-1 subunits) + H+ + Undecaprenyl-diphospho-N-acetylmuramoyl-(N-acetylglucosamine)-L-ala-D-glu-meso-2,6-diaminopimeloyl-D-ala-D-ala => Peptidoglycan polymer (n subunits) + CO2 + Undecaprenyl diphosphate  (cytosol)
   Genes: 0000000.0.peg.3947 or 0000000.0.peg.4648

4. myristoyl-lipoteichoic acid synthesis (n=24), linked, unsubstituted, EC 2.7.8.12
   24 CDPglycerol + Diglucosyl-1,2 dimyristoylglycerol <=> 24 CMP + 24 H+ + Myristoyllipoteichoic acid (n=24), linked, unsubstituted  (cytosol)
   Genes: 0000000.0.peg.4167

5. Myristoyl-lipoteichoic acid synthesis n=24 linked glucose substituted
   Myristoyllipoteichoic acid (n=24), linked, unsubstituted + 24 UDPglucose <=> 24 H+ + Myristoyllipoteichoic acid (n=24), linked, glucose substituted + 24 UDP  (cytosol)
   Genes: 0000000.0.peg.5015

6. myristoyl-lipoteichoic acid synthesis (n=24), linked, N-acetylglucosamine substituted, EC 2.7.8.-
   Myristoyllipoteichoic acid (n=24), linked, unsubstituted + 24 UDP-N-acetyl-alpha-D-glucosamine(2-) <=> 24 H+ + Myristoyllipoteichoic acid (n=24), linked, N-acetyl-D-glucosamine + 24 UDP  (cytosol)
   Genes: 0000000.0.peg.1406 or 0000000.0.peg.3630 or 0000000.0.peg.3976 or 0000000.0.peg.928

7. palmitoyl-lipoteichoic acid synthesis (n=24), linked, unsubstituted, EC 2.7.8.12
   24 CDPglycerol + Diglucosyl-1,2 dipalmitoylglycerol <=> 24 CMP + 24 H+ + Palmitoyllipoteichoic acid (n=24), linked, unsubstituted  (cytosol)
   Genes: 0000000.0.peg.4167

8. Palmitoyl-lipoteichoic acid synthesis n=24 linked glucose substituted
   Palmitoyllipoteichoic acid (n=24), linked, unsubstituted + 24 UDPglucose <=> 24 H+ + Palmitoyllipoteichoic acid (n=24), linked, glucose substituted + 24 UDP  (cytosol)
   Genes: 0000000.0.peg.5015

9. palmitoyl-lipoteichoic acid synthesis (n=24), linked, N-acetylglucosamine substituted, EC 2.7.8.-
   Palmitoyllipoteichoic acid (n=24), linked, unsubstituted + 24 UDP-N-acetyl-alpha-D-glucosamine(2-) <=> 24 H+ + Palmitoyllipoteichoic acid (n=24), linked, N-acetyl-D-glucosamine + 24 UDP  (cytosol)
   Genes: 0000000.0.peg.1406 or 0000000.0.peg.3630 or 0000000.0.peg.3976 or 0000000.0.peg.928

10. stearoyl-lipoteichoic acid synthesis (n=24), linked, unsubstituted, EC 2.7.8.12
   24 CDPglycerol + Diglucosyl-1,2 distearoylglycerol <=> 24 CMP + 24 H+ + Stearoyllipoteichoic acid (n=24), linked, unsubstituted  (cytosol)
   Genes: 0000000.0.peg.4167

11. Stearoyl-lipoteichoic acsd synthesis n=24 linked glucose substituted
   Stearoyllipoteichoic acid (n=24), linked, unsubstituted + 24 UDPglucose <=> 24 H+ + Stearoyllipoteichoic acid (n=24), linked, glucose substituted + 24 UDP  (cytosol)
   Genes: 0000000.0.peg.5015

12. stearoyl-lipoteichoic acid synthesis (n=24), linked, N-acetylglucosamine substituted, EC 2.7.8.-
   Stearoyllipoteichoic acid (n=24), linked, unsubstituted + 24 UDP-N-acetyl-alpha-D-glucosamine(2-) <=> 24 H+ + Stearoyllipoteichoic acid (n=24), linked, N-acetyl-D-glucosamine + 24 UDP  (cytosol)
   Genes: 0000000.0.peg.1406 or 0000000.0.peg.3630 or 0000000.0.peg.3976 or 0000000.0.peg.928

13. anteisopentadecanoyl-lipoteichoic acid synthesis (n=24), linked, unsubstituted, EC 2.7.8.12
   24 CDPglycerol + Diglucosyl-1,2 dianteisopentadecanoylglycerol <=> Anteisopentadecanoyllipoteichoic acid (n=24), linked, unsubstituted + 24 CMP + 24 H+  (cytosol)
   Genes: 0000000.0.peg.4167

14. Anteisopentadecanoyl-lipoteichoic acid synthesis n=24 linked glucose substituted
   Anteisopentadecanoyllipoteichoic acid (n=24), linked, unsubstituted + 24 UDPglucose <=> Anteisopentadecanoyllipoteichoic acid (n=24), linked, glucose substituted + 24 H+ + 24 UDP  (cytosol)
   Genes: 0000000.0.peg.5015

15. anteisopentadecanoyl-lipoteichoic acid synthesis (n=24), linked, N-acetylglucosamine substituted, EC 2.7.8.-
   Anteisopentadecanoyllipoteichoic acid (n=24), linked, unsubstituted + 24 UDP-N-acetyl-alpha-D-glucosamine(2-) <=> Anteisopentadecanoyllipoteichoic acid (n=24), linked, N-acetyl-D-glucosamine + 24 H+ + 24 UDP  (cytosol)
   Genes: 0000000.0.peg.1406 or 0000000.0.peg.3630 or 0000000.0.peg.3976 or 0000000.0.peg.928

16. anteisoheptadecanoyl-lipoteichoic acid synthesis (n=24), linked, unsubstituted, EC 2.7.8.12
   24 CDPglycerol + Diglucosyl-1,2 dianteisoheptadecanoylglycerol <=> Anteisoheptadecanoyllipoteichoic acid (n=24), linked, unsubstituted + 24 CMP + 24 H+  (cytosol)
   Genes: 0000000.0.peg.4167

17. Anteisoheptadecanoyl-lipoteichoic acid synthesis n=24 linked glucose substituted
   Anteisoheptadecanoyllipoteichoic acid (n=24), linked, unsubstituted + 24 UDPglucose <=> Anteisoheptadecanoyllipoteichoic acid (n=24), linked, glucose substituted + 24 H+ + 24 UDP  (cytosol)
   Genes: 0000000.0.peg.5015

18. anteisoheptadecanoyl-lipoteichoic acid synthesis (n=24), linked, N-acetylglucosamine substituted, EC 2.7.8.-
   Anteisoheptadecanoyllipoteichoic acid (n=24), linked, unsubstituted + 24 UDP-N-acetyl-alpha-D-glucosamine(2-) <=> Anteisoheptadecanoyllipoteichoic acid (n=24), linked, N-acetyl-D-glucosamine + 24 H+ + 24 UDP  (cytosol)
   Genes: 0000000.0.peg.1406 or 0000000.0.peg.3630 or 0000000.0.peg.3976 or 0000000.0.peg.928

19. isotetradecanoyl-lipoteichoic acid synthesis (n=24), linked, unsubstituted, EC 2.7.8.12
   24 CDPglycerol + Diglucosyl-1,2 diisotetradecanoylglycerol <=> 24 CMP + 24 H+ + Isotetradecanoyllipoteichoic acid (n=24), linked, unsubstituted  (cytosol)
   Genes: 0000000.0.peg.4167

20. Isotetradecanoyl-lipoteichoic acid synthesis n=24 linked glucose substituted
   Isotetradecanoyllipoteichoic acid (n=24), linked, unsubstituted + 24 UDPglucose <=> 24 H+ + Isotetradecanoyllipoteichoic acid (n=24), linked, glucose substituted + 24 UDP  (cytosol)
   Genes: 0000000.0.peg.5015

21. isotetradecanoyl-lipoteichoic acid synthesis (n=24), linked, N-acetylglucosamine substituted, EC 2.7.8.-
   Isotetradecanoyllipoteichoic acid (n=24), linked, unsubstituted + 24 UDP-N-acetyl-alpha-D-glucosamine(2-) <=> 24 H+ + Isotetradecanoyllipoteichoic acid (n=24), linked, N-acetyl-D-glucosamine + 24 UDP  (cytosol)
   Genes: 0000000.0.peg.1406 or 0000000.0.peg.3630 or 0000000.0.peg.3976 or 0000000.0.peg.928

22. isopentadecanoyl-lipoteichoic acid synthesis (n=24), linked, unsubstituted, EC 2.7.8.12
   24 CDPglycerol + Diglucosyl-1,2 diisopentadecanoylglycerol <=> 24 CMP + 24 H+ + Isopentadecanoyllipoteichoic acid (n=24), linked, unsubstituted  (cytosol)
   Genes: 0000000.0.peg.4167

23. Isopentadecanoyl-lipoteichoic acid synthesis n=24 linked glucose substituted
   Isopentadecanoyllipoteichoic acid (n=24), linked, unsubstituted + 24 UDPglucose <=> 24 H+ + Isopentadecanoyllipoteichoic acid (n=24), linked, glucose substituted + 24 UDP  (cytosol)
   Genes: 0000000.0.peg.5015

24. isopentadecanoyl-lipoteichoic acid synthesis (n=24), linked, N-acetylglucosamine substituted, EC 2.7.8.-
   Isopentadecanoyllipoteichoic acid (n=24), linked, unsubstituted + 24 UDP-N-acetyl-alpha-D-glucosamine(2-) <=> 24 H+ + Isopentadecanoyllipoteichoic acid (n=24), linked, N-acetyl-D-glucosamine + 24 UDP  (cytosol)
   Genes: 0000000.0.peg.1406 or 0000000.0.peg.3630 or 0000000.0.peg.3976 or 0000000.0.peg.928

25. isohexadecanoyl-lipoteichoic acid synthesis (n=24), linked, unsubstituted, EC 2.7.8.12
   24 CDPglycerol + Diglucosyl-1,2 diisohexadecanoylglycerol <=> 24 CMP + 24 H+ + Isohexadecanoyllipoteichoic acid (n=24), linked, unsubstituted  (cytosol)
   Genes: 0000000.0.peg.4167

26. Isohexadecanoyl-lipoteichoic acid synthesis n=24 linked glucose substituted
   Isohexadecanoyllipoteichoic acid (n=24), linked, unsubstituted + 24 UDPglucose <=> 24 H+ + Isohexadecanoyllipoteichoic acid (n=24), linked, glucose substituted + 24 UDP  (cytosol)
   Genes: 0000000.0.peg.5015

27. isohexadecanoyl-lipoteichoic acid synthesis (n=24), linked, N-acetylglucosamine substituted, EC 2.7.8.-
   Isohexadecanoyllipoteichoic acid (n=24), linked, unsubstituted + 24 UDP-N-acetyl-alpha-D-glucosamine(2-) <=> 24 H+ + Isohexadecanoyllipoteichoic acid (n=24), linked, N-acetyl-D-glucosamine + 24 UDP  (cytosol)
   Genes: 0000000.0.peg.1406 or 0000000.0.peg.3630 or 0000000.0.peg.3976 or 0000000.0.peg.928

28. isoheptadecanoyl-lipoteichoic acid synthesis (n=24), linked, unsubstituted, EC 2.7.8.12
   24 CDPglycerol + Diglucosyl-1,2 diisoheptadecanoylglycerol <=> 24 CMP + 24 H+ + Isoheptadecanoyllipoteichoic acid (n=24), linked, unsubstituted  (cytosol)
   Genes: 0000000.0.peg.4167

29. Isoheptadecanoyl-lipoteichoic acid synthesis n=24 linked glucose substituted
   Isoheptadecanoyllipoteichoic acid (n=24), linked, unsubstituted + 24 UDPglucose <=> 24 H+ + Isoheptadecanoyllipoteichoic acid (n=24), linked, glucose substituted + 24 UDP  (cytosol)
   Genes: 0000000.0.peg.5015

30. isoheptadecanoyl-lipoteichoic acid synthesis (n=24), linked, N-acetylglucosamine substituted, EC 2.7.8.-
   Isoheptadecanoyllipoteichoic acid (n=24), linked, unsubstituted + 24 UDP-N-acetyl-alpha-D-glucosamine(2-) <=> 24 H+ + Isoheptadecanoyllipoteichoic acid (n=24), linked, N-acetyl-D-glucosamine + 24 UDP  (cytosol)
   Genes: 0000000.0.peg.1406 or 0000000.0.peg.3630 or 0000000.0.peg.3976 or 0000000.0.peg.928

Genes: 0000000.0.peg.4167, 0000000.0.peg.3947, 0000000.0.peg.4648, 0000000.0.peg.5015, 0000000.0.peg.1406, 0000000.0.peg.3630, 0000000.0.peg.3976, 0000000.0.peg.928